Cardiolipin Biosynthesis CL(i-13:0/a-13:0/i-19:0/i-13:0)[rac] (SMP0409024)

Organism: Mus musculus
Category: Metabolite Pathway / Metabolic

Description
Cardiolipin (CL) is an important component of the inner mitochondrial membrane where it constitutes about 20% of the total lipid composition. It is essential for the optimal function of numerous enzymes that are involved in mitochondrial energy metabolism (Wikipedia). Cardiolipin biosynthesis occurs mainly in the mitochondria, but there also exists an alternative synthesis route for CDP-diacylglycerol that takes place in the endoplasmic reticulum. This second route may supplement this pathway. All membrane-localized enzymes are coloured dark green in the image. First, dihydroxyacetone phosphate (or glycerone phosphate) from glycolysis is used by the cytosolic enzyme glycerol-3-phosphate dehydrogenase [NAD(+)] to synthesize sn-glycerol 3-phosphate. Second, the mitochondrial outer membrane enzyme glycerol-3-phosphate acyltransferase esterifies an acyl-group to the sn-1 position of sn-glycerol 3-phosphate to form 1-acyl-sn-glycerol 3-phosphate (lysophosphatidic acid or LPA). Third, the enzyme 1-acyl-sn-glycerol-3-phosphate acyltransferase converts LPA into phosphatidic acid (PA or 1,2-diacyl-sn-glycerol 3-phosphate) by esterifying an acyl-group to the sn-2 position of the glycerol backbone. PA is then transferred to the inner mitochondrial membrane to continue cardiolipin synthesis. Fourth, magnesium-dependent phosphatidate cytidylyltransferase catalyzes the conversion of PA into CDP-diacylglycerol. Fifth, CDP-diacylglycerol--glycerol-3-phosphate 3-phosphatidyltransferase synthesizes phosphatidylglycerophosphate (PGP). Sixth, phosphatidylglycerophosphatase and protein-tyrosine phosphatase dephosphorylates PGP to form phosphatidylglycerol (PG). Last, cardiolipin synthase catalyzes the synthesis of cardiolipin by transferring a phosphatidyl group from a second CDP-diacylglycerol to PG. It requires a divalent metal cation cofactor.

References
PMID 3027100, PMID 3755721, PMID 3015943, PMID 1721057, PMID 16682971, PMID 16141072